One subsystem of AGORA2 Escherichia coli O157 H7 str 2149, a genome-scale metabolic model of Escherichia coli O157 H7 str 2149, version 2.01: 10 reactions and 10 genes.

- L-alanine ⇌ D-alanine in the cytosol. Alanine Racemase (EC 5.1.1.1), encoded by A4C44_RS15705 or A4C44_RS25745.
- 2 D-alanine + ATP → ADP + D-Alanyl-D-alanine + H+ + phosphate in the cytosol. D-alanine--D-alanine ligase (EC 6.3.2.4), no gene assigned.
- D-alanine + FAD + H2O → FADH2 + Ammonium + Pyruvate in the cytosol. D-Amino acid dehydrogenase (EC 1.4.99.1), encoded by A4C44_RS15710.
- N(omega)-(L-Arginino)succinate ⇌ L-arginine + Fumarate in the cytosol. Argininosuccinate Lyase (EC 4.3.2.1), encoded by A4C44_RS26370.
- L-aspartate + ATP + L-citrulline → AMP + N(omega)-(L-Arginino)succinate + H+ + Diphosphate in the cytosol. Argininosuccinate Synthase (EC 6.3.4.5), encoded by A4C44_RS03340.
- L-aspartate + ATP + L-glutamine + H2O → AMP + L-asparagine + L-glutamate + H+ + Diphosphate in the cytosol. Asparagine Synthase (Glutamine-Hydrolysing) (EC 6.3.5.4), encoded by A4C44_RS20335.
- L-asparagine + H2O → L-aspartate + Ammonium in the cytosol. L-Asparagine Amidohydrolase / Cyanoamino Acid Metabolism / Nitrogen Metabolism Ec:3.5.1.1 Ec:3.5.1.38, encoded by A4C44_RS04495.
- L-aspartate + ATP + Ammonium → AMP + L-asparagine + H+ + Diphosphate in the cytosol. asparagine synthetase (EC 6.3.1.1), encoded by A4C44_RS27575.
- L-aspartate → Fumarate + Ammonium in the cytosol. L-aspartase (EC 4.3.1.1), encoded by A4C44_RS25265.
- 2-Oxoglutarate + L-aspartate ⇌ L-glutamate + Oxaloacetate in the cytosol. Aspartate Transaminase (EC 2.6.1.1), encoded by A4C44_RS18745.

Subsystem: Alanine and aspartate metabolism